Citrobacter koseri ATCC BAA-895 (cgj-tang/MAMBO_MCMC_run): Citric Acid Cycle
Organism: Citrobacter koseri
19 reactions and 32 genes.
The model file names no subsystems; reactions are grouped by the subsystem or pathway that their identifiers have in BiGG, VMH, KEGG or MetaCyc, so a group may be only a fragment of its pathway.

reaction | equation | compartment | EC | gene rule | PMID
ACONT: aconitase | Citrate <=> Isocitrate | cytosol | 4.2.1.3 | 6666666.58943.peg.1181 [g88] or 6666666.58943.peg.2808 [g89] | -
ACONTb: aconitase (half-reaction B, Isocitrate hydro-lyase) | cis-Aconitate + H2O <=> Isocitrate | cytosol | 4.2.1.3 | ((6666666.58943.peg.1181 [g88] or 6666666.58943.peg.2808 [g89]) and 6666666.58943.peg.1181 [g88]) or 6666666.58943.peg.2808 [g89] | -
ICDHy: isocitrate dehydrogenase (NADP) | Isocitrate + NADP+ => 2-Oxoglutarate + CO2 + NADPH | cytosol | 1.1.1.42 | 6666666.58943.peg.1587 [g635] | -
r0163c: 2-oxoglutarate dehydrogenase | 2-Oxoglutarate + H+ + Thiamine diphosphate <=> 3-Carboxy-1-hydroxypropyl-ThPP + CO2 | cytosol | 1.2.4.2 | 6666666.58943.peg.3334 [g16] or 6666666.58943.peg.2089 [g17] | -
3CARLPDH: 3-Carboxy-1-hydroxypropyl-ThPP:lipoamide | 3-Carboxy-1-hydroxypropyl-ThPP + lipoamide <=> S-Succinyldihydrolipoamide + Thiamine diphosphate | cytosol | 1.2.4.2 | 6666666.58943.peg.3334 [g16] or 6666666.58943.peg.2089 [g17] | -
ACONTa: aconitase (half-reaction A, Citrate hydro-lyase) | Citrate <=> cis-Aconitate + H2O | cytosol | 4.2.1.3 | ((6666666.58943.peg.1181 [g88] or 6666666.58943.peg.2808 [g89]) and 6666666.58943.peg.1181 [g88]) or 6666666.58943.peg.2808 [g89] | -
CITL: Citrate lyase | Citrate => acetate + Oxaloacetate | cytosol | 4.1.3.6 | 6666666.58943.peg.2178 [g268] or 6666666.58943.peg.2177 [g269] or 6666666.58943.peg.2179 [g270] | -
MDH: malate dehydrogenase | (S)-malate(2-) + NAD+ <=> H+ + NADH + Oxaloacetate | cytosol | 1.1.1.37 | 6666666.58943.peg.1790 [g720] or 6666666.58943.peg.3328 [g721] or 6666666.58943.peg.3993 [g722] | -
OAASr: Oxaloacetate synthase, reversible | Citrate + CoA + H+ <=> Acetyl-CoA + H2O + Oxaloacetate | cytosol | 2.3.3.1, 2.3.3.3, 4.1.3.7 | 6666666.58943.peg.2094 [g818] | -
FRD2: fumarate reductase | Fumarate + Menaquinol 8 => Menaquinone 8 + Succinate | cytosol | 1.3.99.1 | ((6666666.58943.peg.2090 [g460] or 6666666.58943.peg.3175 [g461]) and (6666666.58943.peg.3174 [g462] or 6666666.58943.peg.2091 [g463])) or (6666666.58943.peg.3176 [g464] and 6666666.58943.peg.2092 [g465] and 6666666.58943.peg.2093 [g309] and 6666666.58943.peg.3177 [g466]) or 6666666.58943.peg.3174 [g462] or 6666666.58943.peg.2091 [g463] | -
MDH3: Malate dehydrogenase (menaquinone 8 as acceptor) | (S)-malate(2-) + Menaquinone 8 => Menaquinol 8 + Oxaloacetate | cytosol | 1.1.5.4 | 6666666.58943.peg.497 [g696] | -
SUCDimq: succinate dehydrogenase (irreversible) (menaquinone8) | Menaquinone 8 + Succinate => Fumarate + Menaquinol 8 | cytosol | - | (6666666.58943.peg.2090 [g460] and 6666666.58943.peg.2091 [g463] and 6666666.58943.peg.2092 [g465] and 6666666.58943.peg.2093 [g309]) or (290338.8.peg.3078 [g989] and 6666666.58943.peg.3175 [g461] and 6666666.58943.peg.3176 [g464] and 6666666.58943.peg.3177 [g466]) | -
FRD3: fumarate reductase | 2-Demethylmenaquinol 8 + Fumarate => 2-Demethylmenaquinone 8 + Succinate | cytosol | 1.3.99.1 | ((6666666.58943.peg.2090 [g460] or 6666666.58943.peg.3175 [g461]) and (6666666.58943.peg.3174 [g462] or 6666666.58943.peg.2091 [g463])) or 6666666.58943.peg.3174 [g462] or 6666666.58943.peg.2091 [g463] or (6666666.58943.peg.3176 [g464] and 6666666.58943.peg.2092 [g465] and 6666666.58943.peg.2093 [g309] and 6666666.58943.peg.3177 [g466]) | -
SUCD1: succinate dehydrogenase | FAD + Succinate <=> FADH2 + Fumarate | cytosol | 1.3.5.2 | 6666666.58943.peg.2093 [g309] or ((6666666.58943.peg.2090 [g460] or 6666666.58943.peg.3175 [g461]) and (6666666.58943.peg.3174 [g462] or 6666666.58943.peg.2091 [g463])) or 6666666.58943.peg.3176 [g464] or 6666666.58943.peg.2092 [g465] or 6666666.58943.peg.3177 [g466] | -
FUM: fumarase | Fumarate + H2O <=> (S)-malate(2-) | cytosol | 4.2.1.2 | 6666666.58943.peg.1404 [g475] or 6666666.58943.peg.1405 [g476] or 6666666.58943.peg.2082 [g477] or 6666666.58943.peg.3239 [g478] | -
MALFADOi: (S)-Malate:FAD oxidoreductase, irreversible | FAD + (S)-malate(2-) => FADH2 + Oxaloacetate | cytosol | - | 6666666.58943.peg.497 [g696] | -
MDH2: Malate dehydrogenase (ubiquinone 8 as acceptor) | (S)-malate(2-) + Ubiquinone-8 => Oxaloacetate + Ubiquinol-8 | cytosol | 1.1.5.4 | 6666666.58943.peg.497 [g696] | -
SUCOAS: succinyl-CoA synthetase (ADP-forming) | ATP + CoA + Succinate <=> ADP + phosphate + Succinyl-CoA | cytosol | 6.2.1.5 | (6666666.58943.peg.2086 [g990] and 6666666.58943.peg.2087 [g991]) or (290338.8.peg.3228 [g992] and 290338.8.peg.3229 [g993]) | -
r0556ci: succinyl-CoA:enzyme N6-(dihydrolipoyl)lysine S-succinyltransferase, irreversible | dihydrolipoamide + Succinyl-CoA => S-Succinyldihydrolipoamide + CoA | cytosol | - | 6666666.58943.peg.2088 [g128] or 6666666.58943.peg.3333 [g130] | -

Genes: 6666666.58943.peg.3334, 6666666.58943.peg.2089, 6666666.58943.peg.1181, 6666666.58943.peg.2808, 6666666.58943.peg.2178, 6666666.58943.peg.2177, 6666666.58943.peg.2179, 6666666.58943.peg.2090, 6666666.58943.peg.3175, 6666666.58943.peg.3174, 6666666.58943.peg.2091, 6666666.58943.peg.3176, 6666666.58943.peg.2092, 6666666.58943.peg.2093, 6666666.58943.peg.3177, 6666666.58943.peg.1404, 6666666.58943.peg.1405, 6666666.58943.peg.2082, 6666666.58943.peg.3239, 6666666.58943.peg.1587, 6666666.58943.peg.497, 6666666.58943.peg.1790, 6666666.58943.peg.3328, 6666666.58943.peg.3993, 6666666.58943.peg.2094, 290338.8.peg.3078, 6666666.58943.peg.2086, 6666666.58943.peg.2087, 290338.8.peg.3228, 290338.8.peg.3229, 6666666.58943.peg.2088, 6666666.58943.peg.3333